Fructose and mannose metabolism in Truepera radiovictrix DSM 17093
Subsystem of KBase model GCF_000092425.1, a genome-scale metabolic model of Truepera radiovictrix DSM 17093. It holds 8 reactions and 10 genes.
The model file names no subsystems; reactions are grouped by the subsystem or pathway that their identifiers have in BiGG, VMH, KEGG or MetaCyc, so a group may be only a fragment of its pathway.

1. ATP:D-fructose-1-phosphate 6-phosphotransferase (rxn01492_c0), EC 2.7.1.56
   ATP + D-fructose-1-phosphate ⇌ ADP + H+ + D-fructose-1,6-bisphosphate  (cytosol)
   Genes: TRAD_RS02525

2. D-Fructose 1-phosphate D-glyceraldehyde-3-phosphate-lyase (rxn01870_c0), EC 4.1.2.13
   D-fructose-1-phosphate ⇌ Glycerone-phosphate + D-Glyceraldehyde  (cytosol)
   Genes: TRAD_RS06085 and TRAD_RS06355

3. L-Rhamnulose-1-phosphate lactaldehyde-lyase (rxn01621_c0), EC 4.1.2.19
   L-Rhamnulose 1-phosphate ⇌ Glycerone-phosphate + L-Lactaldehyde  (cytosol)
   Genes: TRAD_RS14725

4. GDP:D-mannose-1-phosphate guanylyltransferase (rxn00640_c0), EC 2.7.7.22
   GDP + D-Mannose1-phosphate ⇌ Phosphate + GDP-mannose  (cytosol)
   Genes: TRAD_RS14285

5. GDP-mannose 4,6-hydro-lyase (GDP-4-dehydro-6-deoxy-D-mannose-forming) (rxn00642_c0), EC 4.2.1.47
   GDP-mannose → H2O + GDP-4-dehydro-D-rhamnose  (cytosol)
   Genes: TRAD_RS14240 and TRAD_RS14235

6. D-Glucitol:NAD+ 2-oxidoreductase (rxn00634_c0), EC 1.1.1.124, 1.1.1.138, 1.1.1.14
   NAD + Sorbitol ⇌ NADH + H+ + D-Fructose  (cytosol)
   Genes: TRAD_RS14400

7. L-Rhamnose ketol-isomerase (rxn01761_c0), EC 5.3.1.14
   L-Rhamnose ⇌ L-Rhamnulose  (cytosol)
   Genes: TRAD_RS14745

8. ATP:L-rhamnulose 1-phosphotransferase (rxn02161_c0), EC 2.7.1.5
   ATP + L-Rhamnulose ⇌ ADP + H+ + L-Rhamnulose 1-phosphate  (cytosol)
   Genes: TRAD_RS08490